1911679.3 (emmamglass/ProbioticsAndWomensHealth): Transport
Organism: Veillonella infantium
42 reactions.
The model file names no subsystems; reactions are grouped by the subsystem or pathway that their identifiers have in BiGG, VMH, KEGG or MetaCyc, so a group may be only a fragment of its pathway.

1. Nicotinamide Transport
   Nicotinamide [extracellular] <-> Nicotinamide [cytosol]

2. Cotransport of L-histidine and H+
   2 H+ [extracellular] + 2 L-Histidine [extracellular] <-> 2 L-Histidine [cytosol] + 2 H+ [cytosol]

3. Folate Transport (Plasma Membrane)
   Folate [extracellular] <-> Folate [cytosol]

4. Mg2+-Importing Atpase, EC 3.6.3.2, 7.2.2.m
   H2O [extracellular] + Mg [extracellular] + ATP [cytosol] -> ADP [cytosol] + Phosphate [cytosol] + H+ [cytosol] + Mg [cytosol]

5. Rxnbwi-115367.Ce
   Co2+ [extracellular] + H2O [extracellular] + ATP [cytosol] <-> ADP [cytosol] + Phosphate [cytosol] + H+ [cytosol] + Co2+ [cytosol]

6. deoxyuridine transport via diffusion (extracellular to periplasm)
   Deoxyuridine [extracellular] <-> Deoxyuridine [cytosol]

7. Light_rxn_1
   2 NADPH [cytosol] + O2 [cytosol] + 14 H+ [cytosol] -> 2 H2O [extracellular] + 2 NADP [cytosol] + 12 H+ [extracellular]

8. sulfate transport via sodium symport
   Sulfate [extracellular] + 2 Na+ [extracellular] <-> 2 Na+ [cytosol] + Sulfate [cytosol]

9. -
   L-Glutamate [extracellular] + L-Proline [extracellular] <-> L-Glutamate [cytosol] + L-Proline [cytosol]

10. inosine transport via diffusion (extracellular to periplasm)
   Inosine [extracellular] <-> Inosine [cytosol]

11. Nitrogen exchange, diffusion
   N2 [extracellular] <-> N2 [cytosol]

12. Nitrite reductase (Ubiquinol-8)
   3 Ubiquinol-8 [extracellular] + H+ [extracellular] + Nitrite [extracellular] -> 2 H2O [cytosol] + NH3 [cytosol] + 3 Ubiquinone-8 [cytosol]

13. tryptophan uptake
   L-Tryptophan [extracellular] <-> L-Tryptophan [cytosol]

14. Cotransport of L-methionine and H+
   2 L-Methionine [extracellular] + 2 H+ [extracellular] <-> 2 L-Methionine [cytosol] + 2 H+ [cytosol]

15. Fructose-6-phosphate transport via phosphate antiport
   D-fructose-6-phosphate [extracellular] + 2 Phosphate [extracellular] <-> 2 Phosphate [cytosol] + D-fructose-6-phosphate [cytosol]

16. D-Fructose 6-phosphate transport via proton symport
   H+ [extracellular] + D-fructose-6-phosphate [extracellular] <-> H+ [cytosol] + D-fructose-6-phosphate [cytosol]

17. Thiamine Transport Via Abc System, EC 7.6.2.p
   Thiamin [extracellular] + H2O [extracellular] + ATP [cytosol] -> ADP [cytosol] + Phosphate [cytosol] + H+ [cytosol] + Thiamin [cytosol]

18. Chloride/Proton Antiport
   2 Cl- [extracellular] + H+ [extracellular] <-> 2 Cl- [cytosol] + H+ [cytosol]

19. calcium efflux  via ABC system, EC 3.6.3.-, 3.6.3.8, 7.2.2.h
   H2O [extracellular] + ATP [cytosol] + Ca2+ [extracellular] <-> Ca2+ [cytosol] + ADP [cytosol] + Phosphate [cytosol] + H+ [cytosol]

20. TRANS-RXN0-240.cp
   BIOT [extracellular] <-> BIOT [cytosol]

21. Trithionate Reductase
   Trithionate [extracellular] + Ubiquinol-8 [extracellular] <-> Sulfite [cytosol] + H2S2O3 [cytosol] + Ubiquinone-8 [cytosol]

22. Pantothenate transport via diffusion (extracellular to periplasm)
   PAN [extracellular] <-> PAN [cytosol]

23. Monosaccharide-Transporting Atpase, EC 3.6.3.17
   Thyminose [extracellular] + H2O [extracellular] + ATP [cytosol] -> ADP [cytosol] + Phosphate [cytosol] + H+ [cytosol] + Thyminose [cytosol]

24. Cotransport of L-leucine and H+
   2 L-Leucine [extracellular] + 2 H+ [extracellular] <-> 2 H+ [cytosol] + 2 L-Leucine [cytosol]

25. Riboflavin permease
   Riboflavin [extracellular] <-> Riboflavin [cytosol]

26. ATP phosphohydrolase (polar-amino-acid-importing), EC 3.6.3.21
   H2O [extracellular] + ATP [cytosol] + L-Tyrosine [extracellular] -> ADP [cytosol] + Phosphate [cytosol] + H+ [cytosol] + L-Tyrosine [cytosol]

27. Abc-Type Manganese Permease Complex, EC 3.6.3.35, 3.A.1.15.-, 7.2.2.c
   Mn2+ [extracellular] + H2O [extracellular] + ATP [cytosol] <-> Mn2+ [cytosol] + ADP [cytosol] + Phosphate [cytosol] + H+ [cytosol]

28. Cotransport of L-phenylalanine and H+
   2 L-Phenylalanine [extracellular] + 2 H+ [extracellular] <-> 2 L-Phenylalanine [cytosol] + 2 H+ [cytosol]

29. Vitamin B6 Transport (Plasma Membrane)
   Pyridoxol [extracellular] <-> Pyridoxol [cytosol]

30. Nonpolar-Amino-Acid-Transporting Atpase, EC 3.6.3.22
   L-Valine [extracellular] + H2O [extracellular] + ATP [cytosol] -> ADP [cytosol] + Phosphate [cytosol] + H+ [cytosol] + L-Valine [cytosol]

31. Aspartate:Na+ symporter
   L-Aspartate [extracellular] + Na+ [extracellular] <-> L-Aspartate [cytosol] + Na+ [cytosol]

32. L-Isoleucine Transport In Via Sodium Symport
   L-Isoleucine [extracellular] + Na+ [extracellular] <-> L-Isoleucine [cytosol] + Na+ [cytosol]

33. Cotransport of L-serine and H+
   2 L-Serine [extracellular] + 2 H+ [extracellular] <-> 2 L-Serine [cytosol] + 2 H+ [cytosol]

34. -
   CoproporphyrinogenIII [extracellular] <-> CoproporphyrinogenIII [cytosol]

35. Cotransport of L-alanine and H+
   2 L-Alanine [extracellular] + 2 H+ [extracellular] <-> 2 L-Alanine [cytosol] + 2 H+ [cytosol]

36. sodium independent glutamine/arginine exchange
   L-Arginine [extracellular] + L-Glutamine [extracellular] <-> L-Arginine [cytosol] + L-Glutamine [cytosol]

37. Asparagine/Na+ symporter
   L-Asparagine [extracellular] + Na+ [extracellular] <-> L-Asparagine [cytosol] + Na+ [cytosol]

38. D-Glucose Transport Via Pep:Pyr Pts
   D-Glucose [extracellular] + Phosphoenolpyruvate [cytosol] -> Pyruvate [cytosol] + D-glucose-6-phosphate [cytosol]

39. L-Lysine Transport Out Via Proton Antiport Reversible
   L-Lysine [extracellular] + H+ [extracellular] <-> L-Lysine [cytosol] + H+ [cytosol]

40. Cotransport of L-cysteine and H+
   2 H+ [extracellular] + 2 L-Cysteine [extracellular] <-> 2 H+ [cytosol] + 2 L-Cysteine [cytosol]

41. Cotransport of L-glycine and H+
   2 Glycine [extracellular] + 2 H+ [extracellular] <-> 2 Glycine [cytosol] + 2 H+ [cytosol]

42. L-threonine  via sodium symport (periplasm)
   L-Threonine [extracellular] + Na+ [extracellular] <-> L-Threonine [cytosol] + Na+ [cytosol]